One subsystem of AGORA 1.03 Streptococcus intermedius JTH08, a genome-scale metabolic model of Streptococcus intermedius JTH08: 12 reactions and 13 genes.

1. N-Acetylglucosamine Kinase, EC 2.7.1.59
   N-acetyl-D-glucosamine + ATP → N-acetyl-D-glucosamine 6-phosphate(2-) + ADP + H+  (cytosol)

2. N-Acetylglucosamine-6-Phosphate Deacetylase, EC 3.5.1.25
   N-acetyl-D-glucosamine 6-phosphate(2-) + H2O → acetate + D-Glucosamine 6-phosphate  (cytosol)
   Genes: g.27005.CDS.628

3. Glucosamine-6-Phosphate Deaminase, EC 3.5.99.6
   D-Glucosamine 6-phosphate + H2O → D-Fructose 6-phosphate + Ammonium  (cytosol)
   Genes: g.27005.CDS.547

4. Glutamine-Fructose-6-Phosphate Transaminase, EC 2.6.1.16
   D-Fructose 6-phosphate + L-glutamine → D-Glucosamine 6-phosphate + L-glutamate(1-)  (cytosol)
   Genes: 591365.3.peg.1643

5. N-acetylmannosamine 6-phosphate epimerase, EC 5.1.3.9
   N-acetyl-D-mannosamine 6-phosphate(2-) ⇌ N-acetyl-D-glucosamine 6-phosphate(2-)  (cytosol)
   Genes: g.27005.CDS.109

6. N-Acetylneuraminate lyase, EC 4.1.3.3
   N-acetylneuraminate → N-acetyl-D-mannosamine + pyruvate  (cytosol)
   Genes: g.27005.CDS.173 or g.27005.CDS.173

7. N-Acetyl-D-Mannosamine Kinase, EC 2.7.1.60
   N-acetyl-D-mannosamine + ATP → N-acetyl-D-mannosamine 6-phosphate(2-) + ADP + H+  (cytosol)
   Genes: g.27005.CDS.480 or g.27005.CDS.273

8. UDP-N-Acetylglucosamine Diphosphorylase, EC 2.7.7.23
   N-Acetyl-D-glucosamine 1-phosphate + H+ + UTP → Diphosphate + UDP-N-acetyl-alpha-D-glucosamine(2-)  (cytosol)
   Genes: 591365.3.peg.528

9. UDP-N-acetylglucosamine 2-epimerase, EC 5.1.3.14
   UDP-N-acetyl-alpha-D-glucosamine(2-) ⇌ UDP-N-acetyl-D-mannosamine  (cytosol)
   Genes: unknown gene

10. beta-1,4-N-acetylmannosaminyltransferase
   UDP-N-acetyl-D-mannosamine + Undecaprenyl diphospho N-acetyl-glucosamine ⇌ N-Acetyl-beta-D-mannosaminyl-1,4-N-acetyl-D- glucosaminyldiphosphoundecaprenol + H+ + UDP  (cytosol)
   Genes: unknown gene

11. UDP-N-Acetylglucosamine 4-Epimerase, EC 5.1.3.2, 5.1.3.7
   UDP-N-acetyl-alpha-D-glucosamine(2-) ⇌ UDP-N-acetyl-D-galactosamine(2-)  (cytosol)
   Genes: g.27005.CDS.1439 or g.27005.CDS.1299 or g.27005.CDS.849

12. UDP-N-acetylglucosamine 1-carboxyvinyltransferase (EC 2.5.1.7)
   Phosphoenolpyruvate + UDP-N-acetyl-alpha-D-glucosamine(2-) ⇌ phosphate + UDP-N-acetyl-3-O-(1-carboxyvinyl)-D-glucosamine  (cytosol)
   Genes: g.27005.CDS.1170 or g.27005.CDS.814

Subsystem: Aminosugar metabolism